Glycolysis/gluconeogenesis in Mobiluncus mulieris ATCC 35243
Subsystem of AGORA2 Mobiluncus mulieris ATCC 35243, a genome-scale metabolic model of Mobiluncus mulieris ATCC 35243, version 2.01. It holds 25 reactions and 23 genes.
Reactions are grouped by the subsystem they have in other AGORA2 strains.

- Ethanol + NAD+ <-> Acetaldehyde + H+ + NADH in the cytoplasm. alcohol dehydrogenase (ethanol) (EC 1.1.1.1, 1.1.1.71), encoded by HMPREF0577_RS09350.
- Acetaldehyde + H2O + NAD+ -> Acetate + 2 H+ + NADH in the cytoplasm. Aldehyde Dehydrogenase (Acetaldehyde, NAD) (EC 1.2.1.3, 1.2.1.5), encoded by HMPREF0577_RS07350 or HMPREF0577_RS05180.
- Acetate + ATP + CoA -> Acetyl-CoA + AMP + Diphosphate in the cytoplasm. Acetyl Coenzyme A Synthetase (EC 6.2.1.1), no gene assigned.
- D-Glycerate 2-phosphate <-> H2O + Phosphoenolpyruvate in the cytoplasm. Enolase (EC 4.2.1.11), encoded by HMPREF0577_RS07850.
- ADP + H+ + Phosphoenolpyruvate -> ATP + Pyruvate in the cytoplasm. Pyruvate Kinase (EC 2.7.1.40), encoded by HMPREF0577_RS08570.
- L-lactate + NAD+ <-> H+ + NADH + Pyruvate in the cytoplasm. L-Lactate Dehydrogenase (EC 1.1.1.27), encoded by HMPREF0577_RS07095.
- ATP + phosphate + Pyruvate -> AMP + H+ + Phosphoenolpyruvate + Diphosphate in the cytoplasm. Pyruvate,phosphate dikinase. (EC 2.7.9.1), encoded by HMPREF0577_RS07760.
- beta D-glucose <-> D-glucose in the cytoplasm. aldose 1-epimerase (glucose), reversible (EC 5.1.3.3), encoded by HMPREF0577_RS05105 or HMPREF0577_RS09955.
- ATP + D-glucose -> ADP + D-Glucose 6-phosphate + H+ in the cytoplasm. Hexokinase (D-Glucose:ATP) (EC 2.7.1.1, 2.7.1.2), encoded by HMPREF0577_RS10190.
- D-Glucose 6-phosphate <-> beta-D-glucose 6-phosphate in the cytoplasm. alpha-D-Glucose 6-phosphate ketol-isomerase (EC 5.3.1.9), encoded by HMPREF0577_RS06725.
- beta-D-glucose 6-phosphate <-> D-Fructose 6-phosphate in the cytoplasm. beta-D-Glucose 6-phosphate ketol-isomerase (EC 5.3.1.9), encoded by HMPREF0577_RS06725.
- ATP + D-Fructose 6-phosphate -> ADP + D-Fructose 1,6-bisphosphate + H+ in the cytoplasm. Phosphofructokinase (EC 2.7.1.11), encoded by HMPREF0577_RS05230.
- D-Fructose 1,6-bisphosphate <-> Dihydroxyacetone phosphate + Glyceraldehyde 3-phosphate in the cytoplasm. Fructose-Bisphosphate Aldolase (EC 4.1.2.13), encoded by HMPREF0577_RS05120 or HMPREF0577_RS08210.
- Dihydroxyacetone phosphate <-> Glyceraldehyde 3-phosphate in the cytoplasm. Triose-Phosphate Isomerase (EC 5.3.1.1), encoded by HMPREF0577_RS03425.
- Glyceraldehyde 3-phosphate + NAD+ + phosphate <-> 3-Phospho-D-glyceroyl phosphate + H+ + NADH in the cytoplasm. Glyceraldehyde-3-Phosphate Dehydrogenase (EC 1.2.1.12, 1.2.1.59), encoded by HMPREF0577_RS03415.
- 3-Phospho-D-glycerate + ATP <-> 3-Phospho-D-glyceroyl phosphate + ADP in the cytoplasm. Phosphoglycerate Kinase (EC 2.7.2.3), encoded by HMPREF0577_RS03420.
- D-Glucose 6-phosphate <-> D-Fructose 6-phosphate in the cytoplasm. Glucose-6-Phosphate Isomerase (EC 5.3.1.9), encoded by HMPREF0577_RS06725.
- D-Glucose 1-phosphate <-> D-Glucose 6-phosphate in the cytoplasm. Phosphoglucomutase (EC 5.4.2.2, 5.4.2.5, 5.4.2.8), encoded by HMPREF0577_RS08535.
- ATP + D-Glucose 1-phosphate + H+ -> ADP alpha-D-glucoside(2-) + Diphosphate in the cytoplasm. glucose-1-phosphate adenylyltransferase (EC 2.7.7.27), encoded by unknown gene and HMPREF0577_RS04580.
- ATP + beta D-glucose -> ADP + beta-D-glucose 6-phosphate + H+ in the cytoplasm. ATPD-glucose 6-phosphotransferase (EC 2.7.1.1), encoded by HMPREF0577_RS10190.
- dihydrolipoamide + NAD+ -> H+ + lipoamide + NADH in the cytoplasm. pyruvate dehydrogenase (dihydrolipoamide dehydrogenase) (EC 1.8.1.4), encoded by HMPREF0577_RS04515.
- GTP + Oxaloacetate -> CO2 + GDP + Phosphoenolpyruvate in the cytoplasm. Phosphoenolpyruvate Carboxykinase (GTP) (EC 4.1.1.32), encoded by HMPREF0577_RS09615 or HMPREF0577_RS06515.
- ATP + D-Tagatose 6-phosphate -> ADP + H+ + D-Tagatose 1,6-biphosphate in the cytoplasm. Phosphofructokinase (EC 2.7.1.11), encoded by HMPREF0577_RS05230.
- D-Glycerate 2-phosphate <-> 3-Phospho-D-glycerate in the cytoplasm. Phosphoglycerate Mutase (EC 5.4.2.1, 5.4.2.11, 5.4.2.12), encoded by HMPREF0577_RS09950.
- D-Glyceraldehyde + H2O + NAD+ <-> D-glycerate + 2 H+ + NADH in the cytoplasm. D-Glyceraldehyde:NAD+ Oxidoreductase Ec:1.2.1.3, encoded by HMPREF0577_RS05180 or HMPREF0577_RS07350.